Glycine, serine, alanine, and threonine metabolism in Faecalibacterium prausnitzii M21/2
Subsystem of Faecalibacterium prausnitzii M21/2 (Venkateshwaran-32/microbiome_butyrate_production_research-), a genome-scale metabolic model of Faecalibacterium prausnitzii M21/2. It holds 17 reactions and 18 genes.

1. aspartate kinase, irreversible
   L-aspartate(1-) + ATP => 4-Phospho-L-aspartate + ADP  (cytoplasm)
   Genes: 411485.10.peg.1389 or 411485.10.peg.2078

2. aspartate-semialdehyde dehydrogenase, EC 1.2.1.11
   L-Aspartate 4-semialdehyde + NADP+ + phosphate <=> 4-Phospho-L-aspartate + H+ + NADPH  (cytoplasm)
   Genes: 411485.10.peg.2074

3. choline dehydrogenase, EC 1.1.1.-, 1.1.1.1
   Choline + NAD+ => betaine aldehyde + H+ + NADH  (cytoplasm)
   Genes: g.1374.peg.280 or g.1374.peg.528

4. glycine cleavage complex, EC 2.1.2.10
   S-Aminomethyldihydrolipoylprotein + 5,6,7,8-Tetrahydrofolate => Dihydrolipolprotein + 5,10-Methylenetetrahydrofolate + Ammonium  (cytoplasm)
   Genes: g.1374.peg.2633

5. Glycine Hydroxymethyltransferase, Reversible, EC 2.1.2.1
   L-serine + 5,6,7,8-Tetrahydrofolate <=> Glycine + H2O + 5,10-Methylenetetrahydrofolate  (cytoplasm)
   Genes: 411485.10.peg.2325

6. glycerate dehydrogenase, EC 1.1.1.29
   H+ + 3-hydroxypyruvate + NADH <=> D-glycerate + NAD+  (cytoplasm)
   Genes: g.1374.peg.1448 or g.1374.peg.1448 or g.1374.peg.1448

7. Glycerate dehydrogenase (NADP), EC 1.1.1.79, 1.1.1.81
   H+ + 3-hydroxypyruvate + NADPH <=> D-glycerate + NADP+  (cytoplasm)
   Genes: g.1374.peg.1448 or g.1374.peg.1448

8. homoserine dehydrogenase (NADH), EC 1.1.1.3
   L-homoserine + NAD+ <=> L-Aspartate 4-semialdehyde + H+ + NADH  (cytoplasm)
   Genes: 411485.10.peg.1387

9. homoserine dehydrogenase (NADPH), EC 1.1.1.3
   L-homoserine + NADP+ <=> L-Aspartate 4-semialdehyde + H+ + NADPH  (cytoplasm)
   Genes: 411485.10.peg.1387

10. homoserine kinase, EC 2.7.1.39
   ATP + L-homoserine => ADP + H+ + O-phosphonato-L-homoserine(2-)  (cytoplasm)
   Genes: 411485.10.peg.1388

11. Threonine Synthase, EC 4.2.3.1
   H2O + O-phosphonato-L-homoserine(2-) => phosphate + L-threonine  (cytoplasm)
   Genes: 411485.10.peg.2003

12. Threonine aldolase
   L-threonine => acetaldehyde + Glycine  (cytoplasm)
   Genes: 411485.10.peg.2533

13. L-Threonine Deaminase, EC 4.3.1.19
   L-threonine => 2-Oxobutanoate + Ammonium  (cytoplasm)
   Genes: 411485.10.peg.258

14. 3-Phospho-D-glycerateNAD+ 2-oxidoreductase, EC 1.1.1.95
   3-Phospho-D-glycerate + NAD+ <=> 3-phosphonatooxypyruvate(3-) + H+ + NADH  (cytoplasm)
   Genes: 411485.10.peg.2418 or 411485.10.peg.289 or 411485.10.peg.784

15. Phosphoserine Transaminase, EC 2.6.1.52
   3-phosphonatooxypyruvate(3-) + L-glutamate(1-) => 2-Oxoglutarate + O-Phospho-L-serine  (cytoplasm)
   Genes: 411485.10.peg.2419

16. Phosphoserine Phosphatase (L-Serine), EC 3.1.3.3
   H2O + O-Phospho-L-serine => phosphate + L-serine  (cytoplasm)

17. d_Serine deaminase, EC 4.3.1.18
   D-serine => Ammonium + pyruvate  (cytoplasm)
   Genes: g.1374.peg.836